AGORA2 Staphylococcus aureus M0326: Fatty acid oxidation
Organism: Staphylococcus aureus M0326
9 reactions and 8 genes.

- Acetyl-CoA + Butanoyl-CoA <-> 3-Oxohexanoyl-CoA + CoA in the cytosol. acetyl-CoA C-acyltransferase (butanoyl-CoA) (r) (EC 2.3.1.16), encoded by (SYE_RS16480 or SYE_RS04565 or SYE_RS17075) or (SYE_RS04565 or SYE_RS17075). MetaNetX MNXR343.
- Acetyl-CoA + Hexanoyl-CoA (n-C6:0CoA) <-> 3-Oxooctanoyl-CoA + CoA in the cytosol. acetyl-CoA C-acyltransferase (hexanoyl-CoA) (r) (EC 2.3.1.16), encoded by SYE_RS16480 or SYE_RS17075 or SYE_RS04565. MetaNetX MNXR344.
- Acetyl-CoA + Octanoyl-CoA (n-C8:0CoA) <-> 3-Oxodecanoyl-CoA + CoA in the cytosol. acetyl-CoA C-acyltransferase (octanoyl-CoA) (r) (EC 2.3.1.16), encoded by SYE_RS16480 or SYE_RS04565 or SYE_RS17075. MetaNetX MNXR345.
- Acetyl-CoA + Decanoyl-CoA (n-C10:0CoA) <-> 3-Oxododecanoyl-CoA + CoA in the cytosol. acetyl-CoA C-acyltransferase (decanoyl-CoA) (r) (EC 2.3.1.16), encoded by SYE_RS16480 or SYE_RS04565 or SYE_RS17075. MetaNetX MNXR346.
- Acetyl-CoA + Dodecanoyl-CoA (n-C12:0CoA) <-> 3-Oxotetradecanoyl-CoA + CoA in the cytosol. acetyl-CoA C-acyltransferase (dodecanoyl-CoA) (r) (EC 2.3.1.16), encoded by SYE_RS16480 or SYE_RS04565 or SYE_RS17075. MetaNetX MNXR347.
- Acetyl-CoA + Tetradecanoyl-CoA (n-C14:0CoA) <-> 3-oxopalmitoyl-CoA(4-) + CoA in the cytosol. acetyl-CoA C-acyltransferase (tetradecanoyl-CoA) (r) (EC 2.3.1.16), encoded by SYE_RS16480 or SYE_RS04565 or SYE_RS17075. MetaNetX MNXR348.
- Acetyl-CoA + ATP + Bicarbonate -> ADP + H+ + Malonyl-CoA + phosphate in the cytosol. Acetyl Coenzyme A Carboxylase (EC 6.4.1.2), encoded by SYE_RS09820 or SYE_RS09825. Rhea 11311; KEGG R00742; MetaNetX MNXR95219.
- acyl carrier protein + Malonyl-CoA <-> CoA + Malonyl-[acyl-carrier protein] in the cytosol. Malonyl Coenzyme A-Acp Transacylase (EC 2.3.1.85), encoded by SYE_RS07720. MetaNetX MNXR35619.
- acyl carrier protein + Acetyl-CoA <-> Acetyl-ACP + CoA in the cytosol. Acetyl Coenzyme A Acp Transacylase (EC 2.3.1.38), encoded by SYE_RS06490 and SYE_RS06495. MetaNetX MNXR35617.